One subsystem of EMBL GEMs Mycobacterium avium subsp paratuberculosis K 10, a genome-scale metabolic model of Mycobacterium avium subsp paratuberculosis K 10: 19 reactions and 14 genes.
The model file names no subsystems; reactions are grouped by the subsystem or pathway that their identifiers have in BiGG, VMH, KEGG or MetaCyc, so a group may be only a fragment of its pathway.

1. Homoserine O trans acetylase, EC 2.3.1.31
   Acetyl-CoA + L-Homoserine <-> CoA + O Acetyl L homoserine  (cytosol)
   Genes: WP_003874462.1

2. Metb1, EC 2.5.1.48
   L-Cysteine + O Acetyl L homoserine -> Acetate + L-Cystathionine + H+  (cytosol)

3. Cystathionine g lyase, EC 4.4.1.1
   L-Cystathionine + H2O -> 2-Oxobutanoate + L-Cysteine + Ammonium  (cytosol)
   Genes: WP_003878751.1

4. O-succinylhomoserine lyase (L-cysteine), EC 2.5.1.48
   L-Cysteine + O-Succinyl-L-homoserine -> L-Cystathionine + H+ + Succinate  (cytosol)
   Genes: WP_003878751.1 or (WP_003872696.1 and WP_003873838.1)

5. Cystathionine b-lyase, EC 4.4.1.8
   L-Cystathionine + H2O -> L-Homocysteine + Ammonium + Pyruvate  (cytosol)
   Genes: WP_003872425.1 or WP_010949969.1

6. Adenosylhomocysteinase, EC 3.3.1.1
   S-Adenosyl-L-homocysteine + H2O <-> Adenosine + L-Homocysteine  (cytosol)
   Genes: WP_003878944.1

7. Cystathionine beta synthase, EC 4.2.1.22
   L-Homocysteine + L-Serine -> L-Cystathionine + H2O  (cytosol)
   Genes: WP_003872698.1

8. Homocysteine S-methyltransferase, EC 2.1.1.10
   S-Adenosyl-L-methionine + L-Homocysteine -> S-Adenosyl-L-homocysteine + H+ + L-Methionine  (cytosol)
   Genes: WP_003879325.1 or WP_019306029.1

9. Cytosine 5 methyltransferase, EC 2.1.1.37
   S-Adenosyl-L-methionine + Cytosine <-> S-Adenosyl-L-homocysteine + H+ + 5-Methylcytosine  (cytosol)

10. Methionine adenosyltransferase, EC 2.5.1.6
   ATP + H2O + L-Methionine -> S-Adenosyl-L-methionine + Phosphate + Diphosphate  (cytosol)
   Genes: WP_003872553.1

11. Methionine oxidation (spontaneous)
   Hydrogen peroxide + L-Methionine -> H2O + L-Methionine Sulfoxide  (cytosol)
   Genes: none (spontaneous)

12. L-methionine-S-oxide reductase, EC 1.8.4.14
   L-Methionine Sulfoxide + Reduced thioredoxin -> H2O + L-Methionine + Oxidized thioredoxin  (cytosol)
   Genes: WP_003874215.1

13. Methionine oxidation 2 (spontaneous)
   Hydrogen peroxide + L-Methionine -> H2O + L-methionine-R-sulfoxide  (cytosol)
   Genes: none (spontaneous)

14. L-methionine-R-sulfoxide reductase, EC 1.8.4.14
   L-methionine-R-sulfoxide + Reduced thioredoxin -> H2O + L-Methionine + Oxidized thioredoxin  (cytosol)
   Genes: WP_003878601.1

15. Methionine synthase, EC 2.1.1.13
   5-Methyltetrahydrofolate + L-Homocysteine -> H+ + L-Methionine + 5,6,7,8-Tetrahydrofolate  (cytosol)
   Genes: WP_010949381.1

16. METS, EC 2.1.1.13
   5-Methyltetrahydrofolate + L-Homocysteine -> L-Methionine + 5,6,7,8-Tetrahydrofolate  (cytosol)
   Genes: WP_010949381.1

17. Homoserine O-succinyltransferase, EC 2.3.1.46
   L-Homoserine + Succinyl-CoA -> CoA + O-Succinyl-L-homoserine  (cytosol)

18. O-succinylhomoserine lyase (H2S), EC 2.5.1.48
   Hydrogen sulfide + O-Succinyl-L-homoserine -> H+ + L-Homocysteine + Succinate  (cytosol)
   Genes: WP_003878751.1

19. O succinylhomoserine lyase  elimination   reversible, EC 4.2.99.9
   H2O + O-Succinyl-L-homoserine -> 2-Oxobutanoate + H+ + Ammonium + Succinate  (cytosol)
   Genes: WP_003878751.1 or (WP_003872696.1 and WP_003873838.1)

Subsystem: Methionine Metabolism